Cell wall in Bacillus subtilis subsp. subtilis str. 168
Subsystem of TrL2_transposed_filled_constrained (YahyaFarooqi/AntiGEM), a genome-scale metabolic model of Bacillus subtilis subsp. subtilis str. 168. It holds 9 reactions and 13 genes.
The model file names no subsystems; reactions are grouped by the subsystem or pathway that their identifiers have in BiGG, VMH, KEGG or MetaCyc, so a group may be only a fragment of its pathway.

reaction | equation | compartment | EC | gene rule | PMID
LIPO1S24_BS: Lipoteichoic acid synthesis  n24   linked  glucose substituted | 2400 CDPglycerol + Diglucosyl 1 2 diacylglycerol + 2400 UDPglucose => 2400 CMP + 4800 H+ + Lipoteichoic acid n24 linked glucose substituted + 2400 UDP | cytosol | - | - | -
LIPO2S24_BS: Lipoteichoic acid synthesis  n24   linked  N acetylglucosamine substituted | 2400 CDPglycerol + Diglucosyl 1 2 diacylglycerol + 2400 UDP-N-acetyl-D-glucosamine => 2400 CMP + 4800 H+ + Lipoteichoic acid n24 linked N acetyl D glucosamine + 2400 UDP | cytosol | - | - | -
LIPO4S24_BS: Lipoteichoic acid synthesis  n24   linked  unsubstituted | 2400 CDPglycerol + Diglucosyl 1 2 diacylglycerol => 2400 CMP + 2400 H+ + Lipoteichoic acid n24 linked unsubstituted | cytosol | - | - | -
LIPO3S24_BS: Lipoteichoic acid synthesis  n24   unliked  D alanine substituted | 2400 D-Alanine + 2400 ATP + 2400 CDPglycerol + Diglucosyl 1 2 diacylglycerol + 2400 H2O => 2400 AMP + 2400 CMP + 4800 H+ + Lipoteichoic acid n24 linked D alanine substituted + 2400 Diphosphate | cytosol | - | dltA and dltB and dltC and dltD | -
PPTGS_BS: Peptidoglycan subunit synthesis | Undecaprenyl-diphospho-N-acetylmuramoyl-(N-acetylglucosamine)-L-ala-D-glu-meso-2,6-diaminopimeloyl-D-ala-D-ala => H+ + Peptidoglycan subunit of Bacillus subtilis + Undecaprenyl diphosphate | cytosol | - | - | -
TECA1S45: Glycerol teichoic acid  n45   unlinked  unsubstituted | 45 CDPglycerol + UDP-N-acetyl-D-glucosamine + UDP-N-acetyl-D-mannosamine => 45 CMP + Glycerol teichoic acid n45 unlinked unsubstituted + 46 H+ + UDP + UMP | cytosol | - | tagA and tagB and tagF and tagG and tagH and tagO | -
TECA4S_BS: Minor teichoic acid synthesis  n30 | 30 H2O + 30 UDP N acetyl D galactosamine + 30 UDPglucose => 60 H+ + Minor teichoic acid acetylgalactosamine glucose phosphate n30 + 30 UDP + 30 UMP | cytosol | - | ggaA and ggaB | -
TECA2S45: Glycerol teichoic acid  n45   unlinked  D ala substituted | 45 D-Alanine + 45 ATP + 45 CDPglycerol + 45 H2O + UDP-N-acetyl-D-glucosamine + UDP-N-acetyl-D-mannosamine => 45 AMP + 45 CMP + Glycerol teichoic acid n45 unlinked D ala substituted + 91 H+ + 45 Diphosphate + UDP + UMP | cytosol | - | dltA and dltB and dltC and dltD and tagA and tagB and tagF and tagG and tagH and tagO | -
TECA3S45: Glycerol teichoic acid  n45   unlinked  glucose substituted | 45 CDPglycerol + H2O + UDP-N-acetyl-D-glucosamine + UDP-N-acetyl-D-mannosamine + 45 UDPglucose => 45 CMP + Glycerol teichoic acid n45 unlinked glucose substituted + 91 H+ + 46 UDP + UMP | cytosol | - | tagA and tagB and tagE and tagF and tagG and tagH and tagO | -